Cardiolipin Biosynthesis CL(i-13:0/a-13:0/a-13:0/i-14:0) (SMP0055288, PW056205)

Organism: Homo sapiens
Category: Disease

Summary:
Cardiolipin (CL) is an important component of the inner mitochondrial membrane where it constitutes about 20% of the total lipid composition. It is essential for the optimal function of numerous enzymes that are involved in mitochondrial energy metabolism. (Wikipedia) Cardiolipin biosynthesis occurs mainly in the mitochondria, but there also exists an alternative synthesis route for CDP-diacylglycerol that takes place in the endoplasmic reticulum. This second route may supplement this pathway. All membrane-localized enzymes are coloured dark green in the image. First, dihydroxyacetone phosphate (or glycerone phosphate) from glycolysis is used by the cytosolic enzyme glycerol-3-phosphate dehydrogenase [NAD(+)] to synthesize sn-glycerol 3-phosphate. Second, the mitochondrial outer membrane enzyme glycerol-3-phosphate acyltransferase esterifies an acyl-group to the sn-1 position of sn-glycerol 3-phosphate to form 1-acyl-sn-glycerol 3-phosphate (lysophosphatidic acid or LPA). Third, the enzyme 1-acyl-sn-glycerol-3-phosphate acyltransferase converts LPA into phosphatidic acid (PA or 1,2-diacyl-sn-glycerol 3-phosphate) by esterifying an acyl-group to the sn-2 position of the glycerol backbone. PA is then transferred to the inner mitochondrial membrane to continue cardiolipin synthesis. Fourth, magnesium-dependent phosphatidate cytidylyltransferase catalyzes the conversion of PA into CDP-diacylglycerol. Fifth, CDP-diacylglycerol--glycerol-3-phosphate 3-phosphatidyltransferase synthesizes phosphatidylglycerophosphate (PGP). Sixth, phosphatidylglycerophosphatase and protein-tyrosine phosphatase dephosphorylates PGP to form phosphatidylglycerol (PG). Last, cardiolipin synthase catalyzes the synthesis of cardiolipin by transferring a phosphatidyl group from a second CDP-diacylglycerol to PG. It requires a divalent metal cation cofactor. Newly synthesized cardiolipins undergo remodeling, a process carried out by the enzyme tafazzin. A mutated tafazzin gene disrupts this post-synthetic remodeling and causes Barth syndrome (BTHS), an X-linked human disease (PMID: 16973164). BTHS patients seem to lack acyl specificity and consequently, many potential cardiolipin species can exist (PMID: 16226238).

Proteins:
Phosphatidate cytidylyltransferase 2 (CDS2, O95674); Cardiolipin synthase (CRLS1, Q9UJA2); CDP-diacylglycerol--glycerol-3-phosphate 3-phosphatidyltransferase, mitochondrial (PGS1, Q32NB8); Glycerol-3-phosphate acyltransferase 1, mitochondrial (GPAM, Q9HCL2); Glycerol-3-phosphate dehydrogenase [NAD(+)], cytoplasmic (GPD1, P21695); Phosphatidylglycerophosphatase and protein-tyrosine phosphatase 1 (PTPMT1, Q8WUK0); 1-acyl-sn-glycerol-3-phosphate acyltransferase epsilon (AGPAT5, Q9NUQ2)

Metabolites:
Anteisotridecanoyl-CoA; CDP-DG(a-13:0/i-14:0); CDP-DG(i-13:0/a-13:0); CL(i-13:0/a-13:0/a-13:0/i-14:0); Coenzyme A; Cytidine monophosphate; Cytidine triphosphate; Dihydroxyacetone phosphate; Glycerol 3-phosphate; Hydrogen Ion; Isotridecanoyl-CoA; LPA(i-13:0/0:0); NAD; NADH; PA(i-13:0/a-13:0); PG(i-13:0/a-13:0); PGP(i-13:0/a-13:0); Phosphate; Pyrophosphate; Water

Reactions and transport:
1. NADH + Dihydroxyacetone phosphate + Hydrogen Ion => NAD + Glycerol 3-phosphate; catalysed by Glycerol-3-phosphate dehydrogenase [NAD(+)], cytoplasmic (GPD1)
2. Isotridecanoyl-CoA + Glycerol 3-phosphate => Coenzyme A + LPA(i-13:0/0:0); catalysed by Glycerol-3-phosphate acyltransferase 1, mitochondrial (GPAM)
3. Anteisotridecanoyl-CoA + LPA(i-13:0/0:0) => Coenzyme A + PA(i-13:0/a-13:0); catalysed by 1-acyl-sn-glycerol-3-phosphate acyltransferase epsilon (AGPAT5)
4. Cytidine triphosphate + PA(i-13:0/a-13:0) => CDP-DG(i-13:0/a-13:0) + Pyrophosphate; catalysed by Phosphatidate cytidylyltransferase 2 (CDS2); EC 2.7.7.41
5. CDP-DG(i-13:0/a-13:0) + Glycerol 3-phosphate => Cytidine monophosphate + PGP(i-13:0/a-13:0); catalysed by CDP-diacylglycerol--glycerol-3-phosphate 3-phosphatidyltransferase, mitochondrial (PGS1); EC 2.7.8.5
6. PGP(i-13:0/a-13:0) + Water => PG(i-13:0/a-13:0) + Phosphate; catalysed by Phosphatidylglycerophosphatase and protein-tyrosine phosphatase 1 (PTPMT1)
7. PG(i-13:0/a-13:0) + CDP-DG(a-13:0/i-14:0) => Cytidine monophosphate + CL(i-13:0/a-13:0/a-13:0/i-14:0); catalysed by Cardiolipin synthase (CRLS1)

Linked pathways:
Glycolysis via Dihydroxyacetone phosphate

References:
PMID 16678169, PMID 21173190, PMID 22409430, PMID 18238778, PMID 16460752, PMID 24549054, PMID 7772607, PMID 14702039, PMID 17974005